Homologous recombination - Paenibacillus sp. JNUCC32
KEGG pathway pajn03440
Organism: Paenibacillus sp. JNUCC32 (Prokaryotes > Bacteria > Bacilli > Paenibacillus)
Genes are placed on KEGG's reference pathway by orthology. The organism may not use every step.
Only part of this genome's gene assignments is listed here.
Class: Genetic Information Processing > Replication and repair

[Genes]
  pnp (JNUCC32_05220): polyribonucleotide nucleotidyltransferase [K00962; EC 2.7.7.8]
  dnaB (JNUCC32_25295): replicative DNA helicase [K02314; EC 5.6.2.3]
  polA (JNUCC32_01405): DNA polymerase I [K02335; EC 2.7.7.7]
  dnaN (JNUCC32_25090): DNA polymerase III subunit beta [K02338; EC 2.7.7.7]
  holA (JNUCC32_16730): DNA polymerase III subunit delta [K02340; EC 2.7.7.7]
  holB (JNUCC32_25000): DNA polymerase III subunit delta' [K02341; EC 2.7.7.7]
  JNUCC32_02920: 3'-5' exonuclease [K02342; EC 2.7.7.7]
  dnaX (JNUCC32_24465): DNA polymerase III subunit gamma/tau [K02343; EC 2.7.7.7]
  ssb (JNUCC32_25220): single-strand DNA-binding protein [K03111]
  JNUCC32_13075: DNA topoisomerase 3 [K03169; EC 5.6.2.1]
  JNUCC32_20640: DNA topoisomerase III [K03169; EC 5.6.2.1]
  ruvB (JNUCC32_17560): holliday junction DNA helicase RuvB [K03551; EC 5.6.2.4]
  recA (JNUCC32_05365): recombination protein RecA [K03553]
  recO (JNUCC32_16525): DNA repair protein RecO (recombination protein O) [K03584]
  recF (JNUCC32_25080): DNA replication and repair protein RecF [K03629]
  recN (JNUCC32_14795): DNA repair protein RecN (Recombination protein N) [K03631]
  recQ (JNUCC32_00190): ATP-dependent DNA helicase RecQ [K03654; EC 5.6.2.4]
  recG (JNUCC32_15545): ATP-dependent DNA helicase RecG [K03655; EC 5.6.2.4]
  JNUCC32_04520: UvrD-helicase domain-containing protein [K03657; EC 5.6.2.4]
  pcrA (JNUCC32_27795): DNA helicase PcrA [K03657; EC 5.6.2.4]
  priA (JNUCC32_15610): primosomal protein N' (replication factor Y) (superfamily II helicase) [K04066; EC 5.6.2.4]
  recJ (JNUCC32_17500): single-stranded-DNA-specific exonuclease [K07462; EC 3.1.-.-]
  addA (JNUCC32_16615): ATP-dependent helicase/nuclease subunit A [K16898; EC 5.6.2.4, 3.1.-.-]
  addB (JNUCC32_16620): ATP-dependent helicase/nuclease subunit B [K16899; EC 5.6.2.4, 3.1.-.-]
